Tryptophan metabolism in Trueperella bernardiae
Subsystem of 59561.26 (emmamglass/ProbioticsAndWomensHealth), a genome-scale metabolic model of Trueperella bernardiae. It holds 7 reactions and 6 genes.
The model file names no subsystems; reactions are grouped by the subsystem or pathway that their identifiers have in BiGG, VMH, KEGG or MetaCyc, so a group may be only a fragment of its pathway.
Identifiers like tpyo:X956_08065 are KEGG genes, often of other species, which seem to stand in for this genome's matching genes.

reaction | equation | compartment | EC | gene rule | PMID
rxn33618_c: 2-Oxoadipate Dehydrogenase Complex | 2-Oxoadipate + NAD + CoA <=> Glutaryl-CoA + NADH + CO2 | cytosol | 1.2.4.2, 1.8.1.4, 2.3.1.61 | tpyo:X956_08065 | -
rxn38702_c: Indole Acetamide Hydrolase | Indole-3-acetamide + H2O => Indoleacetate + NH3 | cytosol | 3.5.1.4 | lagg:B0E33_10030 or vei:Veis_0353 | -
rxn11962_c: Hydorogen-peroxide:hydrogen-peroxide oxidoreductase | 2 3-Hydroxyanthranilate + 4 O2 => 2 O2- + Cinnavalininate + 2 H2O2 + 2 H+ | cytosol | 1.11.1.21, 1.11.1.6 | rsa:RSal33209_0845 | -
rxn34212_c: Arylformamidase | N-Formylkynurenine + H2O <=> L-Kynurenine + Formate + H+ | cytosol | 3.5.1.9 | smu:SMU_1172c | -
rxn03362_c: Aryl-formylamine amidohydrolase | 5-Hydroxy-N-formylkynurenine + H2O <=> 5-Hydroxykynurenine + Formate + H+ | cytosol | 3.5.1.9 | smu:SMU_1172c | -
rxn00729_c: N-Formylanthranilate amidohydrolase | Formylanthranilate + H2O <=> Formate + H+ + Anthranilate | cytosol | 3.5.1.9 | smu:SMU_1172c | -
rxn02743_c: 2-Aminomuconate Aminohydrolase | o-Aminomuconate + H2O => 4-Oxalocrotonate + NH3 | cytosol | 3.5.99.5 | sufl:FIL70_14010 | -